One subsystem of Aliivibrio_salmonicida_A_NWS_MAG_00012_testmultiplegenomes (TheMEMOLab/SalmonMicrobialGenomeAtlas_SMGA), a genome-scale metabolic model of Aliivibrio salmonicida: 21 reactions and 28 genes.
The model file names no subsystems; reactions are grouped by the subsystem or pathway that their identifiers have in BiGG, VMH, KEGG or MetaCyc, so a group may be only a fragment of its pathway.

1. ATP L aspartate 4 phosphotransferase, EC 2.7.2.4
   ATP + L-Aspartate <=> ADP + 4-Phospho-L-aspartate  (cytosol)
   Genes: Aliivibrio_salmonicida_A_NWS_MAG_00012__testmultiplegenomes.RAST.CDS.2958 or (Aliivibrio_salmonicida_A_NWS_MAG_00012__testmultiplegenomes.RAST.CDS.90 or Aliivibrio_salmonicida_A_NWS_MAG_00012__testmultiplegenomes.RAST.CDS.2164 or Aliivibrio_salmonicida_A_NWS_MAG_00012__testmultiplegenomes.RAST.CDS.2016 or Aliivibrio_salmonicida_A_NWS_MAG_00012__testmultiplegenomes.RAST.CDS.767)

2. L Aspartate 4 semialdehyde NADP plus oxidoreductase phosphorylating, EC 1.2.1.11
   H+ + NADPH + 4-Phospho-L-aspartate => Phosphate + NADP+ + L-Aspartate 4-semialdehyde  (cytosol)
   Genes: Aliivibrio_salmonicida_A_NWS_MAG_00012__testmultiplegenomes.RAST.CDS.1073 or Aliivibrio_salmonicida_A_NWS_MAG_00012__testmultiplegenomes.RAST.CDS.1958

3. L Homoserine NAD plus oxidoreductase, EC 1.1.1.3
   NAD+ + L-Homoserine <=> H+ + NADH + L-Aspartate 4-semialdehyde  (cytosol)
   Genes: Aliivibrio_salmonicida_A_NWS_MAG_00012__testmultiplegenomes.RAST.CDS.767 or Aliivibrio_salmonicida_A_NWS_MAG_00012__testmultiplegenomes.RAST.CDS.90

4. L homoserine NADP plus oxidoreductase, EC 1.1.1.3
   NADP+ + L-Homoserine <=> H+ + NADPH + L-Aspartate 4-semialdehyde  (cytosol)
   Genes: Aliivibrio_salmonicida_A_NWS_MAG_00012__testmultiplegenomes.RAST.CDS.767 or Aliivibrio_salmonicida_A_NWS_MAG_00012__testmultiplegenomes.RAST.CDS.90

5. O phospho L serine phosphohydrolase, EC 3.1.3.3
   H2O + O-Phospho-L-serine => Phosphate + L-Serine  (cytosol)
   Genes: Aliivibrio_salmonicida_A_NWS_MAG_00012__testmultiplegenomes.RAST.CDS.2939 or Aliivibrio_salmonicida_A_NWS_MAG_00012__testmultiplegenomes.RAST.CDS.1568

6. L serine ammonia lyase, EC 4.2.1.13, 4.3.1.17, 4.3.1.19
   L-Serine => Ammonium + Pyruvate  (cytosol)
   Genes: ((Aliivibrio_salmonicida_A_NWS_MAG_00012__testmultiplegenomes.RAST.CDS.2438 or Aliivibrio_salmonicida_A_NWS_MAG_00012__testmultiplegenomes.RAST.CDS.2711) and (Aliivibrio_salmonicida_A_NWS_MAG_00012__testmultiplegenomes.RAST.CDS.2711 or Aliivibrio_salmonicida_A_NWS_MAG_00012__testmultiplegenomes.RAST.CDS.2438)) or (Aliivibrio_salmonicida_A_NWS_MAG_00012__testmultiplegenomes.RAST.CDS.2392 or Aliivibrio_salmonicida_A_NWS_MAG_00012__testmultiplegenomes.RAST.CDS.2554)

7. L Serine pyruvate aminotransferase, EC 2.6.1.51
   Pyruvate + L-Serine <=> L-Alanine + Hydroxypyruvate  (cytosol)
   Genes: Aliivibrio_salmonicida_A_NWS_MAG_00012__testmultiplegenomes.RAST.CDS.2165

8. D Glycerate NAD plus 2 oxidoreductase, EC 1.1.1.26, 1.1.1.29, 1.1.1.81
   NAD+ + glyc_R <=> H+ + NADH + Hydroxypyruvate  (cytosol)
   Genes: Aliivibrio_salmonicida_A_NWS_MAG_00012__testmultiplegenomes.RAST.CDS.209

9. 3 Phospho D glycerate NAD plus 2 oxidoreductase, EC 1.1.1.95
   NAD+ + 3-Phospho-D-glycerate <=> H+ + NADH + 3-Phosphohydroxypyruvate  (cytosol)
   Genes: Aliivibrio_salmonicida_A_NWS_MAG_00012__testmultiplegenomes.RAST.CDS.779

10. 3 Phosphoserine 2 oxoglutarate aminotransferase, EC 2.6.1.52
   2-Oxoglutarate + O-Phospho-L-serine <=> L-Glutamate + 3-Phosphohydroxypyruvate  (cytosol)
   Genes: Aliivibrio_salmonicida_A_NWS_MAG_00012__testmultiplegenomes.RAST.CDS.1758

11. ATP L homoserine O phosphotransferase, EC 2.7.1.39
   ATP + L-Homoserine => H+ + ADP + O-Phospho-L-homoserine  (cytosol)
   Genes: Aliivibrio_salmonicida_A_NWS_MAG_00012__testmultiplegenomes.RAST.CDS.768

12. O phospho L homoserine phosphate lyase adding waterL threonine forming, EC 4.2.3.1, 4.2.99.2
   H2O + O-Phospho-L-homoserine => Phosphate + L-Threonine  (cytosol)
   Genes: Aliivibrio_salmonicida_A_NWS_MAG_00012__testmultiplegenomes.RAST.CDS.769

13. L threonine acetaldehyde lyase glycine forming, EC 4.1.2.5
   L-Threonine <=> Acetaldehyde + Glycine  (cytosol)
   Genes: Aliivibrio_salmonicida_A_NWS_MAG_00012__testmultiplegenomes.RAST.CDS.1244 or Aliivibrio_salmonicida_A_NWS_MAG_00012__testmultiplegenomes.RAST.CDS.2354

14. L Allothreonine acetaldehyde lyase, EC 4.1.2.48, 4.1.2.49, 4.1.2.5
   L-Allo-threonine <=> Acetaldehyde + Glycine  (cytosol)
   Genes: Aliivibrio_salmonicida_A_NWS_MAG_00012__testmultiplegenomes.RAST.CDS.2354 or Aliivibrio_salmonicida_A_NWS_MAG_00012__testmultiplegenomes.RAST.CDS.1244

15. Acetyl CoA glycine C acetyltransferase, EC 2.3.1.29
   Acetyl-CoA + Glycine => CoA + L-2-Amino-3-oxobutanoate  (cytosol)
   Genes: Aliivibrio_salmonicida_A_NWS_MAG_00012__testmultiplegenomes.RAST.CDS.1008

16. L threonine NAD plus oxidoreductase, EC 1.1.1.103
   NAD+ + L-Threonine <=> H+ + NADH + L-2-Amino-3-oxobutanoate  (cytosol)
   Genes: Aliivibrio_salmonicida_A_NWS_MAG_00012__testmultiplegenomes.RAST.CDS.1007

17. succinyl CoA glycine C succinyltransferase decarboxylating, EC 2.3.1.37
   H+ + Glycine + Succinyl-CoA => CO2 + 5-Amino-4-oxopentanoate + CoA  (cytosol)
   Genes: unknown gene

18. L threonine ammonia lyase 2 oxobutanoate forming, EC 4.3.1.19
   L-Threonine => Ammonium + 2-Oxobutanoate  (cytosol)
   Genes: Aliivibrio_salmonicida_A_NWS_MAG_00012__testmultiplegenomes.RAST.CDS.2392 or Aliivibrio_salmonicida_A_NWS_MAG_00012__testmultiplegenomes.RAST.CDS.2554

19. aminoacetone oxygen oxidoreductasedeaminating, EC 1.4.3.21, 1.4.3.4
   H2O + O2 + Aminoacetone => Ammonium + Hydrogen peroxide + Methylglyoxal  (cytosol)
   Genes: Aliivibrio_salmonicida_A_NWS_MAG_00012__testmultiplegenomes.RAST.CDS.688

20. dihydrolipoylprotein NAD plus oxidoreductase, EC 1.8.1.4
   NAD+ + Dihydrolipolprotein <=> H+ + NADH + Lipoylprotein  (cytosol)
   Genes: Aliivibrio_salmonicida_A_NWS_MAG_00012__testmultiplegenomes.RAST.CDS.1828

21. R08557, EC 1.1.1.1
   NAD+ + Choline <=> H+ + NADH + Betaine aldehyde  (cytosol)
   Genes: Aliivibrio_salmonicida_A_NWS_MAG_00012__testmultiplegenomes.RAST.CDS.867 or Aliivibrio_salmonicida_A_NWS_MAG_00012__testmultiplegenomes.RAST.CDS.2723 or Aliivibrio_salmonicida_A_NWS_MAG_00012__testmultiplegenomes.RAST.CDS.1909

Subsystem: Glycine, serine and threonine metabolism